One subsystem of Klebsiella_variicola_Metacyc (JunGeng/Microbiota-D3), a genome-scale metabolic model of Klebsiella variicola: 3 reactions and 2 genes.

- isopentenyl diphosphate ⇌ dimethylallyl diphosphate in the system. isopentenyl-diphosphate Delta-isomerase;isopentenyl-diphosphate delta-isomerase;isopentenyl diphosphate isomerase;isopentenyl pyrophosphate isomerase;IPP isomerase (EC 5.3.3.2), encoded by WP_032733796.1.
- dimethylallyl diphosphate + isopentenyl diphosphate → geranyl diphosphate + diphosphate in the system. geranyl pyrophosphate synthase;dimethylallyltransferase;geranylpyrophosphate synthase;geranyl diphosphate synthase;dimethylallyltranstransferase (EC 2.5.1.1), encoded by WP_040973555.1.
- isopentenyl diphosphate + geranyl diphosphate → (2E,6E)-farnesyl diphosphate + diphosphate in the system. farnesyl diphosphate synthase;omega,E,E-farnesyl diphosphate synthase;farnesyl pyrophosphate synthase (EC 2.5.1.10), encoded by WP_040973555.1.

Genes: WP_032733796.1, WP_040973555.1

Subsystem: all-trans-farnesol biosynthesis